One subsystem of Path2Models BMID000000142058, a genome-scale metabolic model of Sulfolobus islandicus (strain HVE10/4): 9 reactions and 5 genes.
The model assigns no subsystems; reactions are grouped by the KEGG pathway of their KEGG reaction, so a group may be only a fragment of its pathway. Arrows are two-way because the pipeline did not curate directions.

1. 5,10-Methylenetetrahydrofolate:glycine hydroxymethyltransferase, EC 2.1.2.1
   (6R)-5,10-methylenetetrahydrofolate + H2O + glycine <-> L-serine + (6S)-5,6,7,8-tetrahydrofolate  (intracellular)
   Genes: glyA or gcvT
   KEGG R00945

2. (5-Glutamyl)-peptide:amino-acid 5-glutamyltransferase, EC 2.3.2.2
   H2O + gamma-Glutamyl-beta-cyanoalanine <-> H(+) + 3-cyano-L-alaninate + L-glutamate  (intracellular)
   Genes: SIH_RS10955
   KEGG R03970

3. gamma-Glutamyl-beta-aminopropiononitrile amidohydrolase, EC 2.3.2.2
   H2O + gamma-glutamyl-beta-aminopropiononitrile <-> β-aminopropionitrile + L-glutamate  (intracellular)
   Genes: SIH_RS10955
   KEGG R03971

4. RXN-5341.c, EC 3.2.1.21
   H2O + linamarin <-> beta-D-glucose + 2-hydroxy-2-methylpropanenitrile  (intracellular)
   Genes: SIH_RS11815
   KEGG R10040

5. RXN-9674.c, EC 3.2.1.21
   beta-D-glucose + (2R)-2-hydroxy-2-methylbutanenitrile <-> lotaustralin + H2O  (intracellular)
   Genes: SIH_RS11815
   KEGG R10039

6. RXN-9588.c, EC 3.2.1.-, 3.2.1.21
   H2O + dhurrin <-> beta-D-glucose + (S)-4-hydroxymandelonitrile  (intracellular)
   Genes: SIH_RS11815
   KEGG R10035

7. amygdalin beta-glucosidase, EC 3.2.1.117, 3.2.1.21
   H2O + (R)-amygdalin <-> (R)-prunasin + D-glucopyranose  (intracellular)
   Genes: SIH_RS11815
   KEGG R02985

8. (R)-Prunasin beta-D-glucohydrolase, EC 3.2.1.118, 3.2.1.21
   H2O + (R)-prunasin <-> mandelonitrile + D-glucopyranose  (intracellular)
   Genes: SIH_RS11815
   KEGG R02558

9. Formamide amidohydrolase, EC 3.5.1.49
   formamide + H2O <-> NH4(+) + formate  (intracellular)
   Genes: SIH_RS05200
   KEGG R00524

Genes: glyA, gcvT, SIH_RS10955, SIH_RS11815, SIH_RS05200

Subsystem: Cyanoamino acid metabolism